JX_bin_36_pep (JianfengLiu1/Biohydrogen_GEMs_iMeta), a genome-scale metabolic model of an organism or community that the file does not name: subsystems with one or two reactions
The model file names no subsystems; reactions are grouped by the subsystem or pathway that their identifiers have in BiGG, VMH, KEGG or MetaCyc, so a group may be only a fragment of its pathway.

1. 3-Aminopropanoate 2-oxoglutarate aminotransferase
   2-Oxoglutarate + Beta-Alanine ⇌ L-Glutamate + Malonate semialdehyde  (cytosol)
   Genes: JX_bin_36_GM000031
Subsystem: Alanine, aspartate and glutamate metabolism

1. 3 Methyl 2 oxopentanoate decarboxylase, EC 4.1.1.72
   (S)-3-Methyl-2-oxopentanoate + H+ → 2 methylbutyraldehyde + CO2  (cytosol)
Subsystem: Complex Alcohol Metabolism

1. Acetyl-CoA synthase (propionate), EC 6.2.1.17
   ATP + Coenzyme A + Propionate (n-C3:0) → AMP + Propanoyl-CoA + Diphosphate  (cytosol)
Subsystem: Propanoate metabolism

1. Phosphoribosylaminoimidazole carboxylase, EC 4.1.1.21
   5-amino-1-(5-phospho-D-ribosyl)imidazole + CO2 ⇌ 5-amino-1-(5-phospho-D-ribosyl)imidazole-4-carboxylate + H+  (cytosol)
   Genes: JX_bin_36_GM001040
Subsystem: IMP Biosynthesis

1. Alcohol dehydrogenase  glycerol  NADP, EC 1.1.1.2, 1.1.1.21, 1.1.1.372, 1.1.1.72
   D-Glyceraldehyde + H+ + Nicotinamide adenine dinucleotide phosphate - reduced ⇌ Glycerol + Nicotinamide adenine dinucleotide phosphate  (cytosol)
   Genes: JX_bin_36_GM000012 or JX_bin_36_GM000966
Subsystem: Glycerolipid metabolism

1. S-adenosylmethione:2-demthylmenaquinone methyltransferase (menaquinone 8)
   2-Demethylmenaquinone 8 + S-Adenosyl-L-methionine + H+ → S-Adenosyl-L-homocysteine + Menaquinol 8  (cytosol)
Subsystem: Ubiquinone Biosynthesis

1. Anthranilate synthase 2, EC 4.1.3.27
   Chorismate + Ammonium → Anthranilate + H2O + H+ + Pyruvate  (cytosol)
   Genes: JX_bin_36_GM000216
2. SKDH_1
   3-Dehydroshikimate + H+ + Nicotinamide adenine dinucleotide - reduced → Nicotinamide adenine dinucleotide + Shikimate  (cytosol)
Subsystem: Phenylalanine, tyrosine and tryptophan biosynthesis

1. ATP:pantetheine-4'-phosphate adenylyltransferase, EC 2.7.7.3
   ATP + H+ + Pantetheine 4'-phosphate → Dephospho-CoA + Diphosphate  (cytosol)
   Genes: JX_bin_36_GM001793
Subsystem: Cofactor and Prosthetic Group Biosynthesis, Pantothenate and CoA Biosynthesis

1. Betaine-aldehyde dehydrogenase, EC 1.2.1.8
   Betaine aldehyde + H2O + Nicotinamide adenine dinucleotide phosphate → Glycine betaine + 2 H+ + Nicotinamide adenine dinucleotide phosphate - reduced  (cytosol)
Subsystem: Alternate Carbon and Nitrogen source, Amines and Polyamines Metabolism

1. Catalase, EC 1.11.1.21, 1.11.1.6
   2 Hydrogen peroxide → 2 H2O + O2  (cytosol)
   Genes: JX_bin_36_GM001706
2. Superoxide dismutase, EC 1.15.1.1
   2 H+ + 2 Superoxide anion → Hydrogen peroxide + O2  (cytosol)
   Genes: JX_bin_36_GM000678
Subsystem: ROS Detoxification

1. Celluase
   Cellulose (n=6 repeating units) + 2 H2O → 3 Cellobiose  (cytosol)
Subsystem: Cellulose Metabolism

1. Cellulose synthase  UDP forming
   H2O [cytosol] + 4 UDPglucose [cytosol] → Cellulose (n=4 repeating units) [periplasm] + 4 H+ [cytosol] + 4 UDP [cytosol]
Subsystem: Cell Envelope Biosynthesis, Cellulose Metabolism

1. CHOLD3
   Choline + Nicotinamide adenine dinucleotide phosphate → Betaine aldehyde + H+ + Nicotinamide adenine dinucleotide phosphate - reduced  (cytosol)
   Genes: JX_bin_36_GM000966
Subsystem: Glycine, serine and threonine metabolism

1. Carboxymycobactin Fe loading reaction  spontaneous
   Carboxymycobactin T (R=8 carbon, final carbon is carboxyl group) + Iron (Fe3+) → Iron(III) chelated carboxymycobactin T (R=8 carbon, final carbon is carboxyl group)  (extracellular space)
   Genes: none (spontaneous)
2. Ferripyoverdine complex formation  P putida KT2440 specific
   Iron (Fe3+) + Pyoverdine P putida specific ⇌ Ferrypyoverdine P putida KT2440 specific  (extracellular space)
   Genes: none (spontaneous)
Subsystem: Iron uptake and metabolism

1. Dihydroneopterin aldolase
   Dihydroneopterin → 2 Amino 4 hydroxy 6 hydroxymethyl 7 8 dihydropteridine + Glycolaldehyde  (cytosol)
   Genes: JX_bin_36_GM001362
2. Dihydropteroate synthase
   2 Amino 4 hydroxy 6 hydroxymethyl 7 8 dihydropteridine + 4-Aminobenzoate → Dihydropteroate + H2O  (cytosol)
   Genes: JX_bin_36_GM001360
Subsystem: Folate biosynthesis

1. Fatty acid  CoA ligase  tetradecanoate
   ATP + Coenzyme A + Tetradecanoate (n-C14:0) → AMP + Diphosphate + Tetradecanoyl-CoA (n-C14:0CoA)  (cytosol)
   Genes: JX_bin_36_GM001490
Subsystem: Fatty Acid Degradation

1. FGFT_1
   N1-(5-Phospho-D-ribosyl)glycinamide + H2O + 5,10-Methenyltetrahydrofolate → N2-Formyl-N1-(5-phospho-D-ribosyl)glycinamide + 2 H+ + 5,6,7,8-Tetrahydrofolate  (cytosol)
   Genes: JX_bin_36_GM001042
Subsystem: One carbon pool by folate

1. Farnesyltranstransferase, EC 2.5.1.29
   Farnesyl diphosphate + Isopentenyl diphosphate → Geranylgeranyl diphosphate + Diphosphate  (cytosol)
   Genes: JX_bin_36_GM000707
Subsystem: Cholesterol metabolism

1. Glyceraldehyde-3-phosphate dehydrogenase
   Glyceraldehyde 3-phosphate + Nicotinamide adenine dinucleotide + Phosphate → 3-Phospho-D-glyceroyl phosphate + Nicotinamide adenine dinucleotide - reduced + H+  (cytosol)
   Genes: JX_bin_36_GM001755
Subsystem: Energy Production and Conversion

1. Glucan hydrolysis by beta-1,4- and beta-1,3 glucosidase
   Beta-1,3/1,4-glucan (Barley, n=4, Glc beta1->3,4 Glc) + 3 H2O → 4 D-Glucose  (cytosol)
   Genes: JX_bin_36_GM000154 or JX_bin_36_GM001612
2. Glucan hydrolysis by beta-1,4- and beta-1,3 glucosidase
   Beta-1,3/1,4-glucan (Barley, n=6, Glc beta1->3,4 Glc) + 5 H2O → 6 D-Glucose  (cytosol)
   Genes: JX_bin_36_GM000154 or JX_bin_36_GM001612
Subsystem: Glucan Metabolism

1. Glycerol kinase (reversible)
   ATP + Glycerol → ADP + Glycerol 3-phosphate + H+  (cytosol)
   Genes: JX_bin_36_GM001076
2. NAD diphosphatase, peroxisomal
   H2O + Nicotinamide adenine dinucleotide ⇌ AMP + NMN + 2 H+  (cytosol)
   Genes: JX_bin_36_GM000283
Subsystem: Lipid Metabolism

1. Aldose 1-epimerase, EC 5.1.3.3
   Alpha D-glucose ⇌ D-Glucose  (cytosol)
   Genes: JX_bin_36_GM001375
2. Hexokinase (D-glucose:ATP)
   ATP + D-Glucose → ADP + D-Glucose 6-phosphate + H+  (cytosol)
   Genes: JX_bin_36_GM001639
Subsystem: Carbohydrate Metabolism

1. Inositol 2-dehydrogenase, EC 1.1.1.18
   Myo-Inositol + Nicotinamide adenine dinucleotide → 2-Inosose + H+ + Nicotinamide adenine dinucleotide - reduced  (cytosol)
2. Pyruvate,phosphate dikinase., EC 2.7.9.1
   ATP + Phosphate + Pyruvate → AMP + H+ + Phosphoenolpyruvate + Diphosphate  (cytosol)
   Genes: JX_bin_36_GM000611
Subsystem: Central Metabolism

1. Inositol catabolic reactions  lumped
   2-Inosose + ATP → ADP + Dihydroxyacetone phosphate + 2 H+ + Malonate semialdehyde  (cytosol)
   Genes: JX_bin_36_GM001716
2. Alpha N arabinofuranosidase
   Alpha L Arabinan + 3 H2O → 3 L-Arabinose  (extracellular space)
   Genes: JX_bin_36_GM000785
Subsystem: Carbohydrates and related molecules

1. IPDPUDCT
   Geranylgeranyl diphosphate + 7 Isopentenyl diphosphate + H+ → 7 Diphosphate + Undecaprenyl diphosphate  (cytosol)
Subsystem: Polyprenyl Metabolism

1. Ketol-acid reductoisomerase
   (S)-2-Aceto-2-hydroxybutanoate → (R)-3-Hydroxy-3-methyl-2-oxopentanoate  (cytosol)
   Genes: JX_bin_36_GM001409
2. Ketol-acid reductoisomerase, (R)-2,3-Dihydroxy-3-methylpentanoate forming
   (R)-3-Hydroxy-3-methyl-2-oxopentanoate + H+ + Nicotinamide adenine dinucleotide phosphate - reduced → (R)-2,3-Dihydroxy-3-methylpentanoate + Nicotinamide adenine dinucleotide phosphate  (cytosol)
   Genes: JX_bin_36_GM001409
Subsystem: Amino acid metabolism: Valine, Leucine and Isoleucine biosynthesis

1. B-ketoacyl synthetase (n-C18:1)
   Acetyl-CoA + 22 H+ + 8 Malonyl CoA + 15 Nicotinamide adenine dinucleotide phosphate - reduced → 8 CO2 + 9 Coenzyme A + 7 H2O + 15 Nicotinamide adenine dinucleotide phosphate + Octadecenoate (n-C18:1)  (cytosol)
   Genes: (JX_bin_36_GM001044 and JX_bin_36_GM001045 and JX_bin_36_GM001046) or (JX_bin_36_GM001044 and JX_bin_36_GM001045 and JX_bin_36_GM001046 and JX_bin_36_GM001048)
2. B-ketoacyl synthetase (n-C16:1)
   Acetyl-CoA + 19 H+ + 7 Malonyl CoA + 13 Nicotinamide adenine dinucleotide phosphate - reduced → 7 CO2 + 8 Coenzyme A + 6 H2O + Hexadecenoate (n-C16:1) + 13 Nicotinamide adenine dinucleotide phosphate  (cytosol)
   Genes: (JX_bin_36_GM001044 and JX_bin_36_GM001045 and JX_bin_36_GM001046) or (JX_bin_36_GM001044 and JX_bin_36_GM001045 and JX_bin_36_GM001046 and JX_bin_36_GM001048)
Subsystem: Fatty acid synthesis

1. B-ketoacyl synthetase (palmitate, n-C16:0), EC 2.3.1.41, 2.3.1.85
   Acetyl-CoA + 20 H+ + 7 Malonyl CoA + 14 Nicotinamide adenine dinucleotide phosphate - reduced → 7 CO2 + 8 Coenzyme A + 6 H2O + Hexadecanoate (n-C16:0) + 14 Nicotinamide adenine dinucleotide phosphate  (cytosol)
   Genes: (JX_bin_36_GM001044 and JX_bin_36_GM001045 and JX_bin_36_GM001046) or (JX_bin_36_GM001044 and JX_bin_36_GM001045 and JX_bin_36_GM001046 and JX_bin_36_GM001048)
Subsystem: Fatty acid elongation

1. Lacaldehyde reductase (R-propane-1,2-diol forming), EC 1.1.1.77
   H+ + D-Lactaldehyde + Nicotinamide adenine dinucleotide - reduced ⇌ (R)-Propane-1,2-diol + Nicotinamide adenine dinucleotide  (cytosol)
   Genes: JX_bin_36_GM001281
2. Methylglyoxal synthase, EC 4.2.3.3
   Dihydroxyacetone phosphate → Methylglyoxal + Phosphate  (cytosol)
   Genes: JX_bin_36_GM000518 (can also be spontaneous)
Subsystem: Methylglyoxal Metabolism

1. Laminaribiase
   H2O + Laminaribiose → 2 D-Glucose  (cytosol)
   Genes: JX_bin_36_GM000154 or JX_bin_36_GM001612
Subsystem: Laminarine Metabolism

1. Metanesulfonate reductase  NADPH2, EC 1.8.2.2
   Methanethiol + 3 H2O + 3 Nicotinamide adenine dinucleotide phosphate ⇌ 4 H+ + Methanesulfonate + 3 Nicotinamide adenine dinucleotide phosphate - reduced  (cytosol)
Subsystem: Sulfur metabolism

1. Ammomnium proton dissociation
   H+ + Ammonia ⇌ Ammonium  (cytosol)
   Genes: none (spontaneous)
Subsystem: Other

1. Nucleoside-triphosphatase (ATP), EC 3.6.1.15, 3.6.1.3, 3.6.1.5, 3.6.1.8, 3.6.3.1, 3.6.3.10, 3.6.3.11, 3.6.3.12, 3.6.3.14, 3.6.3.15, 3.6.3.16, 3.6.3.17, 3.6.3.18, 3.6.3.19, 3.6.3.2, 3.6.3.20, 3.6.3.21, 3.6.3.22, 3.6.3.23, 3.6.3.24, 3.6.3.25, 3.6.3.26, 3.6.3.27, 3.6.3.28, 3.6.3.29, 3.6.3.3, 3.6.3.30, 3.6.3.31, 3.6.3.32, 3.6.3.33, 3.6.3.34, 3.6.3.35, 3.6.3.36, 3.6.3.37, 3.6.3.38, 3.6.3.39, 3.6.3.4, 3.6.3.40, 3.6.3.41, 3.6.3.42, 3.6.3.43, 3.6.3.44, 3.6.3.46, 3.6.3.47, 3.6.3.48, 3.6.3.49, 3.6.3.5, 3.6.3.50, 3.6.3.51, 3.6.3.52, 3.6.3.53, 3.6.3.54, 3.6.3.6, 3.6.3.7, 3.6.3.8, 3.6.3.9, 3.6.4.1, 3.6.4.10, 3.6.4.11, 3.6.4.12, 3.6.4.13, 3.6.4.2, 3.6.4.3, 3.6.4.4, 3.6.4.5, 3.6.4.6, 3.6.4.7, 3.6.4.8, 3.6.4.9
   ATP + H2O → ADP + H+ + Phosphate  (cytosol)
   Genes: JX_bin_36_GM000226 or JX_bin_36_GM000586
2. ATP maintenance requirement, EC 3.6.1.15, 3.6.1.3, 3.6.1.5
   ATP + H2O → ADP + H+ + Phosphate  (cytosol)
Subsystem: Biomass and maintenance functions

1. P52O
   2-Oxoglutarate + Pyridoxamine 5'-phosphate → D-Glutamate + Pyridoxal 5'-phosphate  (cytosol)
Subsystem: Vitamin B6 metabolism

1. Phosphoketolase (fructose-6-phosphate utilizing)
   D-Fructose 6-phosphate + Phosphate → Acetyl phosphate + D-Erythrose 4-phosphate + H2O  (cytosol)
   Genes: JX_bin_36_GM000208
Subsystem: Calvin cycle/Pentose phosphate pathway

1. Purine nucleoside phosphorylase, EC 2.4.2.1
   Phosphate + N Ribosylnicotinamide ⇌ H+ + Nicotinamide + Alpha-D-Ribose 1-phosphate  (cytosol)
Subsystem: NAD Metabolism

1. Phosphoribosylaminoimidazole synthetase, EC 6.3.3.1
   ATP + 2-(Formamido)-N1-(5-phospho-D-ribosyl)acetamidine → ADP + 5-amino-1-(5-phospho-D-ribosyl)imidazole + H+ + Phosphate  (cytosol)
   Genes: JX_bin_36_GM001041
Subsystem: Nucleotides and nucleic acids

1. SR5
   Glycine betaine + Phosphate + Reduced thioredoxin + H+ → Acetyl phosphate + H2O + Trimethylamine + Oxidized thioredoxin  (cytosol)
Subsystem: Stickland Reaction

1. Ferredoxin-sulfite reductase, EC 1.8.7.1
   6 Reduced ferredoxin + 8 H+ + Sulfite → 6 Oxidized ferredoxin + 3 H2O + Hydrogen sulfide  (cytosol)
Subsystem: Sulfur Cysteine and methionine metabolism

1. Thiamin phosphatase, EC 3.1.3.2
   H2O + Thiamin monophosphate → Phosphate + Thiamin  (cytosol)
2. Thiamine diphosphokinase, EC 2.7.6.2
   ATP + Thiamin → AMP + H+ + Thiamine diphosphate  (cytosol)
   Genes: JX_bin_36_GM001240
Subsystem: Thiamine metabolism

1. Tryptophan transaminase, EC 2.6.1.27
   2-Oxoglutarate + L-Tryptophan ⇌ L-Glutamate + Indolepyruvate  (cytosol)
   Genes: JX_bin_36_GM001134
Subsystem: Tryptophan metabolism

1. UDP-N-acetyl-D-glucosamine 2-epimerase (Hydrolysis), EC 3.2.1.183, 5.1.3.14, 5.1.3.7
   H2O + UDP-N-acetyl-D-glucosamine ⇌ N-Acetyl-D-mannosamine + H+ + UDP  (cytosol)
   Genes: JX_bin_36_GM000395
Subsystem: Aminosugar metabolism

1. UAGHD
   H+ + Nicotinamide adenine dinucleotide - reduced + UDP-N-acetyl-3-O-(1-carboxyvinyl)-D-glucosamine → Nicotinamide adenine dinucleotide + UDP-N-acetylmuramate  (cytosol)
   Genes: JX_bin_36_GM001638
Subsystem: Amino sugar and nucleotide sugar metabolism

1. Exo-xylosidase
   2 H2O + Xylotriose ⇌ 3 D-Xylose  (cytosol)
   Genes: JX_bin_36_GM000154 or JX_bin_36_GM001612
2. Exo-xylosidase
   H2O + Xylobiose ⇌ 2 D-Xylose  (cytosol)
   Genes: JX_bin_36_GM000154 or JX_bin_36_GM001612
Subsystem: Xylan Metabolism

1. MDHy, EC 1.1.1.299, 1.1.1.82
   L-Malate + Nicotinamide adenine dinucleotide phosphate ⇌ H+ + Nicotinamide adenine dinucleotide phosphate - reduced + Oxaloacetate  (cytosol)
Subsystem: Vitamins & Cofactor Biosynthesis

1. Oxalate decarboxylase, EC 4.1.1.2
   Oxalate + H+ → CO2 + Formate  (cytosol)
Subsystem: Photorespiration/Glyoxylate Degredation

1. Dimethylbenzimidazole-riboflavin conversion
   5,6-Dimethylbenzimidazole + H2O + Ammonium + Nicotinate D-ribonucleotide + 3 O2 → 3 Formate + 5 H+ + Phosphate + Riboflavin C17H20N4O6  (cytosol)
Subsystem: Riboflavin metabolism

1. L-aspartate oxidase, EC 1.4.1.21
   L-Aspartate + Nicotinamide adenine dinucleotide → 2 H+ + Iminoaspartate + Nicotinamide adenine dinucleotide - reduced  (cytosol)
Subsystem: Nicotinate and nicotinamide metabolism